One subsystem of kegg_model (ArnaudBelcour/kegg2bipartitegraph), a genome-scale metabolic model of an organism or community that the file does not name: 3 reactions and 3 genes.

1. leucocyanidin,2-oxoglutarate:oxygen oxidoreductase
   cis-3,4-Leucopelargonidin + 2-Oxoglutarate + Oxygen -> Pelargonidin + Succinate + CO2 + 2 H2O  (cytosol)
   Genes: K05277

2. cis-3,4-leucopelargonidin:NADP+ 4-oxidoreductase
   cis-3,4-Leucopelargonidin + NADP+ -> Dihydrokaempferol + NADPH + H+  (cytosol)
   Genes: K13082

3. flavanone,2-oxoglutarate:oxygen oxidoreductase (3-hydroxylating)
   Naringenin + 2-Oxoglutarate + Oxygen -> Dihydrokaempferol + Succinate + CO2  (cytosol)
   Genes: K00475

Genes: K05277, K13082, K00475

Subsystem: Flavonoid biosynthesis, naringenin => pelargonidin